One subsystem of 1238993.3 (emmamglass/PATHGENN), a genome-scale metabolic model of Mycoplasmoides pneumoniae M129-B7: 10 reactions and 8 genes.
The model file names no subsystems; reactions are grouped by the subsystem or pathway that their identifiers have in BiGG, VMH, KEGG or MetaCyc, so a group may be only a fragment of its pathway.
Gene identifiers with a prefix, such as smf:Smon_0517, appear to be sequence matches in KEGG and can belong to other species.

- N-Ribosylnicotinamide + ATP <-> ADP + H+ + Nicotinamide ribonucleotide in the cytosol. ATP:N-ribosylnicotinamide 5'-phosphotransferase (EC 2.7.1.22), encoded by smf:Smon_0517.
- Nicotinamide ribonucleotide + ATP <-> NAD + PPi in the cytosol. Atp:Nicotinamide-Nucleotide Adenylyltransferase, Nucleus (EC 2.7.7.1, 2.7.7.18), encoded by smf:Smon_0517 or mpn:MPN336.
- H2O + Nicotinamide ribonucleotide <-> NH3 + Nicotinate ribonucleotide in the cytosol. Nicotinamide-D-ribonucleotide amidohydrolase (EC 3.5.1.42), encoded by mpn:MPN254.
- Nicotinate ribonucleotide + ATP -> Deamido-NAD + PPi in the cytosol. Atp:Nicotinamide-Nucleotide Adenylyltransferase, Nucleus (EC 2.7.7.1, 2.7.7.18), encoded by smf:Smon_0517 or mpn:MPN336.
- ATP + NH3 + Deamido-NAD -> NAD + PPi + AMP + 2 H+ in the cytosol. Nad(+) Synthetase (EC 6.3.1.5, 6.3.5.1), encoded by mpn:MPN562.
- PPi + Nicotinate ribonucleotide <-> PRPP + Niacin in the cytosol. Nicotinate Phosphoribosyltransferase (EC 2.4.2.11), encoded by aaxa:NCTC10138_01451.
- PRPP + Nicotinamide -> PPi + Nicotinamide ribonucleotide in the cytosol. Nicotinamide-D-Ribonucleotide:Diphosphate Phospho-Alpha-D-Ribosyltransferase (EC 2.4.2.12), encoded by mpn:MPN047.
- Nicotinate D-ribonucleoside + Phosphate <-> Niacin + H+ + Ribose 1-phosphate in the cytosol. Nicotinate D-ribonucleoside:orthophosphate ribosyltransferase (EC 2.4.2.1), encoded by mpn:MPN062.
- Phosphate + N-Ribosylnicotinamide <-> Nicotinamide + H+ + Ribose 1-phosphate in the cytosol. N-Ribosylnicotinamide:orthophosphate ribosyltransferase (EC 2.4.2.1), encoded by mpn:MPN062.
- ATP + NAD <-> NADP + ADP + H+ in the cytosol. Rxnbwi-19.X (EC 2.7.1.23), encoded by mpn:MPN267.

Subsystem: Nicotinate and nicotinamide metabolism